Cell Envelope Biosynthesis in an organism or community that the file does not name
Subsystem of SRR9222021.asm1 (Gibbons-Lab/2021_microbiome_course_data), a genome-scale metabolic model of an organism or community that the file does not name. It holds 44 reactions and 27 genes.
The model file names no subsystems; reactions are grouped by the subsystem or pathway that their identifiers have in BiGG, VMH, KEGG or MetaCyc, so a group may be only a fragment of its pathway.

1. 3-hydroxyacyl-[acyl-carrier-protein] dehydratase (n-C8:0) (3HAD80), EC 2.3.1.-, 2.3.1.85, 2.3.1.86, 4.2.1.58, 4.2.1.59, 4.2.1.61
   (R)-3-Hydroxyoctanoyl-[acyl-carrier protein] => H2O + Trans-Oct-2-enoyl-[acyl-carrier protein]  (cytosol)
   Genes: k141_25_62

2. Enoyl-[acyl-carrier-protein] reductase (NADH) (n-C8:0) (EAR80x), EC 2.3.1.-
   H+ + NADH + Trans-Oct-2-enoyl-[acyl-carrier protein] => NAD+ + Octanoyl-ACP (n-C8:0ACP)  (cytosol)
   Genes: k141_6_1

3. Fatty-acyl-ACP hydrolase (FA80ACPHi), EC 3.1.2.21
   H2O + Octanoyl-ACP (n-C8:0ACP) => Acyl carrier protein + H+ + Octanoate (n-C8:0)  (cytosol)

4. Acyl-[acyl-carrier-protein] synthetase  (n-C14:1) (AACPS2), EC 6.2.1.20
   Acyl carrier protein + ATP + Tetradecenoate (n-C14:1) => AMP + Diphosphate + Cis-tetradec-7-enoyl-[acyl-carrier protein] (n-C14:1)  (cytosol)
   Genes: k141_39_54 or k141_91_46 or (k141_39_54 and k141_91_46)

5. Acyl-[acyl-carrier-protein] synthetase  (n-C16:1) (AACPS4)
   Acyl carrier protein + ATP + Hexadecenoate (n-C16:1) => AMP + Cis-hexadec-9-enoyl-[acyl-carrier protein] (n-C16:1) + Diphosphate  (cytosol)
   Genes: k141_39_54 or k141_91_46 or (k141_39_54 and k141_91_46)

6. Acyl-[acyl-carrier-protein] synthetase  (n-C12:0) (AACPS7), EC 6.2.1.
   Acyl carrier protein + ATP + Dodecanoate (n-C12:0) => AMP + Dodecanoyl-ACP (n-C12:0ACP) + Diphosphate  (cytosol)
   Genes: k141_39_54 or k141_91_46 or (k141_39_54 and k141_91_46)

7. Acyl-[acyl-carrier-protein] synthetase  (n-C8:0) (AACPS9), EC 6.2.1.
   Acyl carrier protein + ATP + Octanoate (n-C8:0) => AMP + Octanoyl-ACP (n-C8:0ACP) + Diphosphate  (cytosol)
   Genes: k141_39_54 or k141_91_46 or (k141_39_54 and k141_91_46)

8. D-alanine-D-alanine ligase (reversible) (ALAALAr), EC 6.3.2.4
   2 D-Alanine + ATP <=> ADP + D-Alanyl-D-alanine + H+ + Phosphate  (cytosol)
   Genes: k141_44_5

9. UDP-N-acetylmuramoyl-L-alanyl-D-glutamyl-meso-2,6-diaminopimeloyl-D-alanyl-D-alanine synthetase (UGMDDS), EC 6.3.2.10
   D-Alanyl-D-alanine + ATP + UDP-N-acetylmuramoyl-L-alanyl-D-gamma-glutamyl-meso-2,6-diaminopimelate => ADP + H+ + Phosphate + UDP-N-acetylmuramoyl-L-alanyl-D-glutamyl-meso-2,6-diaminopimeloyl-D-alanyl-D-alanine  (cytosol)
   Genes: k141_31_135

10. Phospho-N-acetylmuramoyl-pentapeptide-transferase (meso-2,6-diaminopimelate) (PAPPT3), EC 2.7.8.13
   Undecaprenyl phosphate + UDP-N-acetylmuramoyl-L-alanyl-D-glutamyl-meso-2,6-diaminopimeloyl-D-alanyl-D-alanine => Undecaprenyl-diphospho-N-acetylmuramoyl-L-alanyl-D-glutamyl-meso-2,6-diaminopimeloyl-D-alanyl-D-alanine + UMP  (cytosol)
   Genes: k141_31_68

11. UDP-N-acetylglucosamine-N-acetylmuramyl-(pentapeptide)pyrophosphoryl-undecaprenol N-acetylglucosamine transferase (UAGPT3), EC 2.4.1.227
   UDP-N-acetyl-D-glucosamine + Undecaprenyl-diphospho-N-acetylmuramoyl-L-alanyl-D-glutamyl-meso-2,6-diaminopimeloyl-D-alanyl-D-alanine => H+ + Undecaprenyl-diphospho-N-acetylmuramoyl-(N-acetylglucosamine)-L-ala-D-glu-meso-2,6-diaminopimeloyl-D-ala-D-ala + UDP  (cytosol)
   Genes: k141_31_65

12. Fatty-acid-CoA ligase (decanoate transport via vectoral Co-A coupling) (FACOAL100t2pp)
   ATP [cytosol] + CoA [cytosol] + Decanoate (n-C10:0) [periplasm] + H+ [periplasm] => AMP [cytosol] + Decanoyl-CoA (n-C10:0CoA) [cytosol] + H+ [cytosol] + Diphosphate [cytosol]
   Genes: k141_4_25 or k141_67_46 or k141_68_22 or k141_91_46

13. Fatty-acid-CoA ligase (dodecanoate transport via vectoral Co-A coupling) (FACOAL120t2pp)
   ATP [cytosol] + CoA [cytosol] + Dodecanoate (n-C12:0) [periplasm] + H+ [periplasm] => AMP [cytosol] + Dodecanoyl-CoA (n-C12:0CoA) [cytosol] + H+ [cytosol] + Diphosphate [cytosol]
   Genes: k141_4_25 or k141_67_46 or k141_68_22 or k141_91_46

14. Fatty-acid-CoA thioesterase (dodecanoate) (FACOAE120), EC 3.1.2.2
   Dodecanoyl-CoA (n-C12:0CoA) + H2O => CoA + Dodecanoate (n-C12:0) + H+  (cytosol)

15. Fatty-acid-CoA ligase (tetradecanoate transport via vectoral Co-A coupling) (FACOAL140t2pp)
   ATP [cytosol] + CoA [cytosol] + H+ [periplasm] + Tetradecanoate (n-C14:0) [periplasm] => AMP [cytosol] + H+ [cytosol] + Diphosphate [cytosol] + Tetradecanoyl-CoA (n-C14:0CoA) [cytosol]
   Genes: k141_4_25 or k141_67_46 or k141_68_22 or k141_91_46

16. Fatty-acid-CoA thioesterase (tetradecanoate) (FACOAE140), EC 3.1.2.2
   H2O + Tetradecanoyl-CoA (n-C14:0CoA) => CoA + H+ + Tetradecanoate (n-C14:0)  (cytosol)

17. Fatty-acid-CoA ligase (tetradecenoate transport via vectoral Co-A coupling) (FACOAL141t2pp)
   ATP [cytosol] + CoA [cytosol] + H+ [periplasm] + Tetradecenoate (n-C14:1) [periplasm] => AMP [cytosol] + H+ [cytosol] + Diphosphate [cytosol] + Tetradecenoyl-CoA (n-C14:1CoA) [cytosol]
   Genes: k141_4_25 or k141_67_46 or k141_68_22 or k141_91_46

18. Fatty-acid-CoA thioesterase (tetradecenoate) (FACOAE141)
   H2O + Tetradecenoyl-CoA (n-C14:1CoA) => CoA + H+ + Tetradecenoate (n-C14:1)  (cytosol)

19. Fatty-acid-CoA ligase (hexadecanoate transport via vectoral Co-A coupling) (FACOAL160t2pp)
   ATP [cytosol] + CoA [cytosol] + H+ [periplasm] + Hexadecanoate (n-C16:0) [periplasm] => AMP [cytosol] + H+ [cytosol] + Palmitoyl-CoA (n-C16:0CoA) [cytosol] + Diphosphate [cytosol]
   Genes: k141_4_25 or k141_67_46 or k141_68_22 or k141_91_46

20. Fatty-acid-CoA thioesterase (hexadecanoate) (FACOAE160), EC 3.1.2.2, 3.1.2.22
   H2O + Palmitoyl-CoA (n-C16:0CoA) => CoA + H+ + Hexadecanoate (n-C16:0)  (cytosol)

21. Fatty-acid-CoA ligase (hexadecenoate transport via vectoral Co-A coupling) (FACOAL161t2pp)
   ATP [cytosol] + CoA [cytosol] + H+ [periplasm] + Hexadecenoate (n-C16:1) [periplasm] => AMP [cytosol] + H+ [cytosol] + Hexadecenoyl-CoA (n-C16:1CoA) [cytosol] + Diphosphate [cytosol]
   Genes: k141_4_25 or k141_67_46 or k141_68_22 or k141_91_46

22. Fatty-acid-CoA thioesterase (hexadecenoate) (FACOAE161)
   H2O + Hexadecenoyl-CoA (n-C16:1CoA) => CoA + H+ + Hexadecenoate (n-C16:1)  (cytosol)

23. Fatty-acid-CoA ligase (octadecanoate transport via vectoral Co-A coupling) (FACOAL180t2pp)
   ATP [cytosol] + CoA [cytosol] + H+ [periplasm] + Octadecanoate (n-C18:0) [periplasm] => AMP [cytosol] + H+ [cytosol] + Diphosphate [cytosol] + Stearoyl-CoA (n-C18:0CoA) [cytosol]
   Genes: k141_4_25 or k141_67_46 or k141_68_22 or k141_91_46

24. Fatty-acid-CoA thioesterase (octadecanoate) (FACOAE180), EC 3.1.2.2
   H2O + Stearoyl-CoA (n-C18:0CoA) => CoA + H+ + Octadecanoate (n-C18:0)  (cytosol)

25. Fatty-acid-CoA ligase (octadecenoate transport via vectoral Co-A coupling) (FACOAL181t2pp)
   ATP [cytosol] + CoA [cytosol] + H+ [periplasm] + Octadecenoate (n-C18:1) [periplasm] => AMP [cytosol] + H+ [cytosol] + Octadecenoyl-CoA (n-C18:1CoA) [cytosol] + Diphosphate [cytosol]
   Genes: k141_4_25 or k141_67_46 or k141_68_22 or k141_91_46

26. Fatty-acid-CoA thioesterase (octadecenoate) (FACOAE181)
   H2O + Octadecenoyl-CoA (n-C18:1CoA) => CoA + H+ + Octadecenoate (n-C18:1)  (cytosol)

27. Fatty-acid-CoA ligase (hexanoate transport via vectoral Co-A coupling) (FACOAL60t2pp)
   ATP [cytosol] + CoA [cytosol] + H+ [periplasm] + Hexanoate (n-C6:0) [periplasm] => AMP [cytosol] + H+ [cytosol] + Hexanoyl-CoA (n-C6:0CoA) [cytosol] + Diphosphate [cytosol]
   Genes: k141_4_25 or k141_67_46 or k141_68_22 or k141_91_46

28. Fatty-acid-CoA thioesterase (hexanoate) (FACOAE60)
   H2O + Hexanoyl-CoA (n-C6:0CoA) => CoA + H+ + Hexanoate (n-C6:0)  (cytosol)

29. Fatty-acid-CoA ligase (octanoate transport via vectoral Co-A coupling) (FACOAL80t2pp)
   ATP [cytosol] + CoA [cytosol] + H+ [periplasm] + Octanoate (n-C8:0) [periplasm] => AMP [cytosol] + H+ [cytosol] + Octanoyl-CoA (n-C8:0CoA) [cytosol] + Diphosphate [cytosol]
   Genes: k141_4_25 or k141_67_46 or k141_68_22 or k141_91_46

30. Glucosamine-1-phosphate N-acetyltransferase (G1PACT), EC 2.3.1.157, 2.3.1.4
   Acetyl-CoA + D-Glucosamine 1-phosphate => N-Acetyl-D-glucosamine 1-phosphate + CoA + H+  (cytosol)
   Genes: k141_18_123

31. UDP-N-acetylglucosamine diphosphorylase (UAGDP), EC 2.7.7.23
   N-Acetyl-D-glucosamine 1-phosphate + H+ + UTP => Diphosphate + UDP-N-acetyl-D-glucosamine  (cytosol)
   Genes: k141_18_123

32. UDP-N-acetylglucosamine 1-carboxyvinyltransferase (UAGCVT), EC 2.5.1.7
   Phosphoenolpyruvate + UDP-N-acetyl-D-glucosamine => Phosphate + UDP-N-acetyl-3-O-(1-carboxyvinyl)-D-glucosamine  (cytosol)
   Genes: k141_129_26

33. UDP-N-acetylenolpyruvoylglucosamine reductase (UAPGR), EC 1.3.1.98
   H+ + NADPH + UDP-N-acetyl-3-O-(1-carboxyvinyl)-D-glucosamine => NADP+ + UDP-N-acetylmuramate  (cytosol)
   Genes: k141_75_138

34. UDP-N-acetylmuramoyl-L-alanine synthetase (UAMAS), EC 6.3.2.8
   L-Alanine + ATP + UDP-N-acetylmuramate => ADP + H+ + Phosphate + UDP-N-acetylmuramoyl-L-alanine  (cytosol)
   Genes: k141_31_64

35. UDP-N-acetylmuramoyl-L-alanyl-D-glutamate synthetase (UAMAGS), EC 6.3.2.9
   ATP + D-Glutamate + UDP-N-acetylmuramoyl-L-alanine => ADP + H+ + Phosphate + UDP-N-acetylmuramoyl-L-alanyl-D-glutamate  (cytosol)
   Genes: k141_31_67 or k141_31_69

36. UDP-N-acetylmuramoyl-L-alanyl-D-glutamyl-meso-2,6-diaminopimelate synthetase (UAAGDS), EC 6.3.2.13
   Meso-2,6-Diaminoheptanedioate + ATP + UDP-N-acetylmuramoyl-L-alanyl-D-glutamate => ADP + H+ + Phosphate + UDP-N-acetylmuramoyl-L-alanyl-D-gamma-glutamyl-meso-2,6-diaminopimelate  (cytosol)
   Genes: k141_31_69

37. UTP-glucose-1-phosphate uridylyltransferase (irreversible) (GALUi), EC 2.7.7.64, 2.7.7.9
   D-Glucose 1-phosphate + H+ + UTP => Diphosphate + UDPglucose  (cytosol)
   Genes: k141_131_44 or k141_79_37

38. Glutamate racemase (GLUR), EC 5.1.1.3
   D-Glutamate <=> L-Glutamate  (cytosol)
   Genes: k141_116_131

39. Mannose-1-phosphate guanylyltransferase (GDP) (MAN1PT2), EC 2.7.7.22
   GDP + H+ + D-Mannose 1-phosphate => GDP-D-mannose + Phosphate  (cytosol)
   Genes: k141_131_44 or k141_79_37 or k141_84_68 or k141_88_38

40. Myo-inositol 1-phosphatase (MI1PP), EC 3.1.3.25
   H2O + 1D-myo-Inositol 1-phosphate => Myo-Inositol + Phosphate  (cytosol)
   Genes: k141_35_83 or k141_44_13

41. Phosphoglucosamine mutase (PGAMT), EC 5.4.2.10
   D-Glucosamine 1-phosphate <=> D-Glucosamine 6-phosphate  (cytosol)
   Genes: k141_25_69 or k141_94_6

42. Undecaprenyl-diphosphatase (UDCPDP)
   H2O + Undecaprenyl diphosphate => H+ + Phosphate + Undecaprenyl phosphate  (cytosol)
   Genes: k141_18_9

43. Undecaprenyl-diphosphatase (periplasm) (UDCPDPex)
   H2O + Undecaprenyl diphosphate => H+ + Phosphate + Undecaprenyl phosphate  (extracellular space)
   Genes: k141_18_9

44. Glutamine-fructose-6-phosphate transaminase (GF6PTA), EC 2.6.1.16
   D-Fructose 6-phosphate + L-Glutamine => D-Glucosamine 6-phosphate + L-Glutamate  (cytosol)

Genes: k141_25_62, k141_39_54, k141_91_46, k141_44_5, k141_6_1, k141_4_25, k141_67_46, k141_68_22, k141_18_123, k141_131_44, k141_79_37, k141_116_131, k141_84_68, k141_88_38, k141_35_83, k141_44_13, k141_31_68, k141_25_69, k141_94_6, k141_31_69, k141_129_26, k141_31_65, k141_31_67, k141_31_64, k141_75_138, k141_18_9, k141_31_135